STEROID METABOLISM in an organism or community that the file does not name
Subsystem of iCHO_K1_used (KontoravdiLab/Bilevel-strain-design), a genome-scale metabolic model of an organism or community that the file does not name. It holds 12 reactions and 10 genes.

reaction | equation | compartment | EC | gene rule | PMID
HSD17B7r: testicular 17-beta-hydroxysteroid dehydrogenase | H+ + NADPH(-4) + Estrone cytosol => NADP(-3) + Estradiol c | endoplasmic reticulum | 1.1.1.51, 1.1.1.62 | 100767580 | -
UGT1A6r: UDP-glucuronosyltransferase 1-10 precursor, microsomal | Estradiol c + UDP-alpha-D-glucuronate(3-) => UDP + 17beta-estradiol 3-glucosiduronic acid | endoplasmic reticulum | 2.4.1.17 | (100755423) or (100762963) | -
SR5ARr: 3-oxo-5-alpha-steroid 4-dehydrogenase | H+ + NADPH(-4) + testosterone => NADP(-3) + 17beta-hydroxy-5alpha-androstan-3-one | endoplasmic reticulum | 1.3.1.3 | (100761447) or (100766917) | -
STS2: Steryl-sulfatase | H2O + estrone 3-sulfate(1-) => H+ + sulfate + Estrone cytosol | cytosol | 3.1.6.2 | - | -
HSD17B1: testicular 17-beta-hydroxysteroid dehydrogenase | H+ + NADPH(-4) + Estrone cytosol <=> NADP(-3) + Estradiol c | cytosol | 1.1.1.51, 1.1.1.62 | (100750866) or (100766230) | -
UGT1A1r: UDP-glucuronosyltransferase 1-10 precursor, microsomal | Estrone cytosol + UDP-alpha-D-glucuronate(3-) => UDP + estrone 3-glucosiduronic acid | endoplasmic reticulum | 2.4.1.17 | 100755423 | -
UGT1A2r: UDP-glucuronosyltransferase 1-10 precursor, microsomal | 2 UDP-alpha-D-glucuronate(3-) + bilirubin(2-) => 2 UDP + bis(beta-glucosyluronate)bilirubin | endoplasmic reticulum | 2.4.1.95 | - | -
UGT1A4r: UDP-glucuronosyltransferase 1-10 precursor, microsomal | testosterone + UDP-alpha-D-glucuronate(3-) => UDP + testosterone 3-glucosiduronic acid | endoplasmic reticulum | 2.4.1.17 | (100755423) or (100762380) or (100750340) or (100763538) | -
DHEASULT: Dehydroepiandrosterone sulfotransferase | 3'-Phosphoadenosine 5'-phosphosulfate; (2R,3S,4R,5R)-5-(6-amino-9H-purin-9-yl)-4-hydroxy-2-({[(sulfonatooxy)phosphinato]oxy}methyl)oxolan-3-yl phosphate + 3beta-hydroxyandrost-5-en-17-one => H+ + adenosine 3',5'-bismonophosphate(4-) + 3beta-hydroxyandrost-5-en-17-one 3-sulfate(1-) | cytosol | 2.8.2.15, 2.8.2.2 | - | -
STS1: Steryl-sulfatase | H2O + 3beta-hydroxyandrost-5-en-17-one 3-sulfate(1-) => H+ + sulfate + 3beta-hydroxyandrost-5-en-17-one | cytosol | 3.1.6.2 | - | -
PRGNLONESULT: steroid sulfotransferase | 3'-Phosphoadenosine 5'-phosphosulfate; (2R,3S,4R,5R)-5-(6-amino-9H-purin-9-yl)-4-hydroxy-2-({[(sulfonatooxy)phosphinato]oxy}methyl)oxolan-3-yl phosphate + pregnenolone => H+ + adenosine 3',5'-bismonophosphate(4-) + pregnenolone sulfate | cytosol | 2.8.2.2 | - | -
STS4: Steryl-sulfatase | H2O + pregnenolone sulfate => H+ + sulfate + pregnenolone | cytosol | 3.1.6.2 | - | -

Genes: 100767580, 100761447, 100766917, 100755423, 100762380, 100750340, 100763538, 100762963, 100750866, 100766230